Degradation of aromatic compounds - Silicimonas algicola
KEGG pathway salo01220
Organism: Silicimonas algicola (Prokaryotes > Bacteria > Alphaproteobacteria > Silicimonas)
Projected from a reference pathway through KEGG orthologs, so not all of it need apply to this organism.
Class: Pathway map

Microorganisms are known to be capable of degrading diverse chemical substances including man-made chemicals in the environment that are mostly aromatic compounds. This diagram illustrates combination patterns of reaction modules for biodegradation of aromatic compounds, consisting of three main types of ring dihydroxylation modules, followed by meta- or ortho-cleavage modules, together with an optional preprocessing module for converting methyl group to carboxyl group on the aromatic ring.

## Reactions
* Catechol => 2-Hydroxymuconate semialdehyde. Catechol + Oxygen <=> 2-Hydroxymuconate semialdehyde (R00816, EC 1.13.11.2). Catalysed by catechol 2,3-dioxygenase: EF888_16910, EF888_18345.
* 4-Methylcatechol => 2-Hydroxy-5-methyl-cis,cis-muconic semialdehyde. 4-Methylcatechol + Oxygen <=> 2-Hydroxy-5-methyl-cis,cis-muconic semialdehyde (R05295, EC 1.13.11.2). Catalysed by catechol 2,3-dioxygenase: EF888_16910, EF888_18345.
* trans-Cinnamate => cis-3-(3-Carboxyethenyl)-3,5-cyclohexadiene-1,2-diol. trans-Cinnamate + Oxygen + NADH + H+ <=> cis-3-(3-Carboxyethenyl)-3,5-cyclohexadiene-1,2-diol + NAD+ (R06783, EC 1.14.12.19). Catalysed by 3-phenylpropionate/trans-cinnamate dioxygenase ferredoxin reductase component: EF888_16560; 3-phenylpropionate/trans-cinnamate dioxygenase ferredoxin component: EF888_10325.
* trans-3-Hydroxycinnamate => trans-2,3-Dihydroxycinnamate. trans-3-Hydroxycinnamate + Oxygen + NADH + H+ <=> trans-2,3-Dihydroxycinnamate + H2O + NAD+ (R06787, EC 1.14.13.127). Catalysed by 3-(3-hydroxy-phenyl)propionate hydroxylase: EF888_00245.
* 2-Oxo-2,3-dihydrofuran-5-acetate => 3-Oxoadipate. 2-Oxo-2,3-dihydrofuran-5-acetate + H2O <=> 3-Oxoadipate (R02991, EC 3.1.1.24). Catalysed by 3-oxoadipate enol-lactonase: EF888_14945, pcaD (EF888_17650).
* 3,4-Dihydroxybenzoate => 3-Carboxy-cis,cis-muconate. 3,4-Dihydroxybenzoate + Oxygen <=> 3-Carboxy-cis,cis-muconate (R01631, EC 1.13.11.3). Catalysed by protocatechuate 3,4-dioxygenase, alpha subunit: pcaG (EF888_17665); protocatechuate 3,4-dioxygenase, beta subunit: pcaH (EF888_17660).
* 3-Carboxy-cis,cis-muconate => 2-Carboxy-2,5-dihydro-5-oxofuran-2-acetate. 2-Carboxy-2,5-dihydro-5-oxofuran-2-acetate <=> 3-Carboxy-cis,cis-muconate (R03307, EC 5.5.1.2). Catalysed by 3-carboxy-cis,cis-muconate cycloisomerase: EF888_17675.
* 2-Carboxy-2,5-dihydro-5-oxofuran-2-acetate => 2-Oxo-2,3-dihydrofuran-5-acetate. 2-Carboxy-2,5-dihydro-5-oxofuran-2-acetate <=> 2-Oxo-2,3-dihydrofuran-5-acetate + CO2 (R03470, EC 4.1.1.44). Catalysed by 4-carboxymuconolactone decarboxylase: EF888_13445, EF888_14200, pcaC (EF888_17655).
* 4-Hydroxybenzoate => 3,4-Dihydroxybenzoate. 4-Hydroxybenzoate + Oxygen + NADPH + H+ <=> 3,4-Dihydroxybenzoate + NADP+ + H2O (R01298, EC 1.14.13.2). Catalysed by p-hydroxybenzoate 3-monooxygenase: pobA (EF888_01215).
* 2,3-Dihydroxytoluene => 2-Hydroxy-6-keto-2,4-heptadienoate. 2,3-Dihydroxytoluene + Oxygen <=> 2-Hydroxy-6-keto-2,4-heptadienoate (R04089, EC 1.13.11.2). Catalysed by catechol 2,3-dioxygenase: EF888_16910, EF888_18345.
* epsilon-Caprolactone => 6-Hydroxyhexanoic acid. epsilon-Caprolactone + H2O <=> 6-Hydroxyhexanoic acid (R03751, EC 3.1.1.17, 3.1.1.83). Catalysed by gluconolactonase: EF888_16040; epsilon-lactone hydrolase: EF888_03140.
* 3-Vinylcatechol => 2-Hydroxy-6-oxoocta-2,4,7-trienoate. 3-Vinylcatechol + Oxygen <=> 2-Hydroxy-6-oxoocta-2,4,7-trienoate (R05404, EC 1.13.11.2). Catalysed by catechol 2,3-dioxygenase: EF888_16910, EF888_18345.
* (4R,7R)-4-Isopropenyl-7-methyl-2-oxo-oxepanone => (3R)-6-Hydroxy-3-isopropenyl-heptanoate. (4R,7R)-4-Isopropenyl-7-methyl-2-oxo-oxepanone + H2O <=> (3R)-6-Hydroxy-3-isopropenyl-heptanoate (R06390, EC 3.1.1.83). Catalysed by epsilon-lactone hydrolase: EF888_03140.
* 3-(3-Hydroxyphenyl)propanoic acid => 3-(2,3-Dihydroxyphenyl)propanoate. 3-(3-Hydroxyphenyl)propanoic acid + Oxygen + NADH + H+ <=> 3-(2,3-Dihydroxyphenyl)propanoate + H2O + NAD+ (R06786, EC 1.14.13.127). Catalysed by 3-(3-hydroxy-phenyl)propionate hydroxylase: EF888_00245.
* Phenylpropanoate => cis-3-(Carboxy-ethyl)-3,5-cyclo-hexadiene-1,2-diol. Phenylpropanoate + Oxygen + NADH + H+ <=> cis-3-(Carboxy-ethyl)-3,5-cyclo-hexadiene-1,2-diol + NAD+ (R06782, EC 1.14.12.19). Catalysed by 3-phenylpropionate/trans-cinnamate dioxygenase ferredoxin reductase component: EF888_16560; 3-phenylpropionate/trans-cinnamate dioxygenase ferredoxin component: EF888_10325.
* 1-Hydroxymethylnaphthalene => 1-Naphthaldehyde. 1-Hydroxymethylnaphthalene + NAD+ <=> 1-Naphthaldehyde + NADH + H+ (R06917, EC 1.1.1.1). Catalysed by S-(hydroxymethyl)glutathione dehydrogenase / alcohol dehydrogenase: EF888_17685, EF888_19405; alcohol dehydrogenase, propanol-preferring: EF888_03545.
* (2-Naphthyl)methanol => 2-Naphthaldehyde. (2-Naphthyl)methanol + NAD+ <=> 2-Naphthaldehyde + NADH + H+ (R06927, EC 1.1.1.1). Catalysed by S-(hydroxymethyl)glutathione dehydrogenase / alcohol dehydrogenase: EF888_17685, EF888_19405; alcohol dehydrogenase, propanol-preferring: EF888_03545.
